Valine, leucine and isoleucine biosynthesis - Levilactobacillus brevis KB290
KEGG pathway lbk00290
Organism: Levilactobacillus brevis KB290 (Prokaryotes > Bacteria > Bacilli > Levilactobacillus)
Projected from a reference pathway through KEGG orthologs, so not all of it need apply to this organism.
Only part of this genome's gene assignments is listed here.
Class: Metabolism > Amino acid metabolism

## Reactions
- Pyruvate => (S)-2-Acetolactate. (S)-2-Acetolactate + CO2 <=> 2 Pyruvate (R00226, EC 2.2.1.6). Catalysed by acetolactate synthase I/II/III large subunit: LVISKB_0496.
- 2-Oxobutanoate => (S)-2-Aceto-2-hydroxybutanoate. Pyruvate + 2-Oxobutanoate <=> (S)-2-Aceto-2-hydroxybutanoate + CO2 (R08648, EC 2.2.1.6). Catalysed by acetolactate synthase I/II/III large subunit: LVISKB_0496.
